Pathway: Methane metabolism - Wolbachia endosymbiont of Drosophila pseudotakahashii
KEGG pathway wev00680
Organism: Wolbachia endosymbiont of Drosophila pseudotakahashii (Prokaryotes > Bacteria > Alphaproteobacteria > Wolbachia)
The steps and any description are KEGG's general ones. This genome's genes are matched to them by orthology.
Class: Metabolism > Energy metabolism

Reactions
* Glycine => L-Serine. 5,10-Methylenetetrahydrofolate + Glycine + H2O <=> Tetrahydrofolate + L-Serine (R00945, EC 2.1.2.1). Catalysed by glycine hydroxymethyltransferase: ONI09_01165.
* 2-Phospho-D-glycerate <=> Phosphoenolpyruvate. 2-Phospho-D-glycerate <=> Phosphoenolpyruvate + H2O (R00658, EC 4.2.1.11). Catalysed by enolase 1/2/3: eno (ONI09_04975).
* Oxaloacetate => (S)-Malate. (S)-Malate + NAD+ <=> Oxaloacetate + NADH + H+ (R00342, EC 1.1.1.37). Catalysed by malate dehydrogenase: mdh (ONI09_01875).
* (2R)-3-Sulfolactate => 3-Sulfopyruvate. (2R)-3-Sulfolactate + NAD+ <=> 3-Sulfopyruvate + NADH + H+ (R07136, EC 1.1.1.37). Catalysed by malate dehydrogenase: mdh.
* Glycerone phosphate <=> D-Fructose 1,6-bisphosphate. D-Fructose 1,6-bisphosphate <=> Glycerone phosphate + D-Glyceraldehyde 3-phosphate (R01068, EC 4.1.2.13). Catalysed by fructose-bisphosphate aldolase, class I: ONI09_06375.
* D-Fructose 1,6-bisphosphate => D-Fructose 6-phosphate. D-Fructose 1,6-bisphosphate + H2O <=> D-Fructose 6-phosphate + Orthophosphate (R00762, EC 3.1.3.11). Catalysed by fructose-1,6-bisphosphatase II: glpX (ONI09_02810).
* L-Serine => 5,10-Methylenetetrahydromethanopterin. L-Serine + 5,6,7,8-Tetrahydromethanopterin <=> 5,10-Methylenetetrahydromethanopterin + Glycine + H2O (R09099, EC 2.1.2.1). Catalysed by glycine hydroxymethyltransferase: ONI09_01165.
* 2-Phospho-D-glycerate <=> 3-Phospho-D-glycerate (R01518, EC 5.4.2.12). Catalysed by 2,3-bisphosphoglycerate-independent phosphoglycerate mutase: gpmI (ONI09_01660).
